A KEGG organism pathway
Organism: Pseudomonas aeruginosa PA38182 (Prokaryotes > Bacteria > other Gammaproteobacteria > Pseudomonas)
Projected from a reference pathway through KEGG orthologs, so not all of it need apply to this organism.
Only part of this genome's gene assignments is listed here.

## Reactions
* L-Tyrosine <=> 3-(4-Hydroxyphenyl)pyruvate. L-Tyrosine + 2-Oxoglutarate <=> 3-(4-Hydroxyphenyl)pyruvate + L-Glutamate (R00734, EC 2.6.1.57, 2.6.1.9). Catalysed by histidinol-phosphate aminotransferase: BN889_02760, hisC2 (BN889_03515), hisC1 (BN889_04944); aromatic-amino-acid transaminase: BN889_06729.
* Prephenate => 3-(4-Hydroxyphenyl)pyruvate. Prephenate + NAD+ <=> 3-(4-Hydroxyphenyl)pyruvate + CO2 + NADH + H+ (R01728, EC 1.3.1.12). Catalysed by cyclohexadieny/prephenate dehydrogenase / 3-phosphoshikimate 1-carboxyvinyltransferase: BN889_03514.

Name of this pathway: Novobiocin biosynthesis - Pseudomonas aeruginosa PA38182
KEGG pathway paeu00401
Class: Metabolism > Biosynthesis of other secondary metabolites
